Cardiolipin Biosynthesis CL(16:0/18:1(11Z)/22:6(4Z,7Z,10Z,13Z,16Z,19Z)/18:1(11Z)) (SMP0068651, PW069664)

Organism: Mus musculus
Category: Metabolic

Summary
Cardiolipin (CL) is an important component of the inner mitochondrial membrane where it constitutes about 20% of the total lipid composition. It is essential for the optimal function of numerous enzymes that are involved in mitochondrial energy metabolism (Wikipedia). Cardiolipin biosynthesis occurs mainly in the mitochondria, but there also exists an alternative synthesis route for CDP-diacylglycerol that takes place in the endoplasmic reticulum. This second route may supplement this pathway. All membrane-localized enzymes are coloured dark green in the image. First, dihydroxyacetone phosphate (or glycerone phosphate) from glycolysis is used by the cytosolic enzyme glycerol-3-phosphate dehydrogenase [NAD(+)] to synthesize sn-glycerol 3-phosphate. Second, the mitochondrial outer membrane enzyme glycerol-3-phosphate acyltransferase esterifies an acyl-group to the sn-1 position of sn-glycerol 3-phosphate to form 1-acyl-sn-glycerol 3-phosphate (lysophosphatidic acid or LPA). Third, the enzyme 1-acyl-sn-glycerol-3-phosphate acyltransferase converts LPA into phosphatidic acid (PA or 1,2-diacyl-sn-glycerol 3-phosphate) by esterifying an acyl-group to the sn-2 position of the glycerol backbone. PA is then transferred to the inner mitochondrial membrane to continue cardiolipin synthesis. Fourth, magnesium-dependent phosphatidate cytidylyltransferase catalyzes the conversion of PA into CDP-diacylglycerol. Fifth, CDP-diacylglycerol--glycerol-3-phosphate 3-phosphatidyltransferase synthesizes phosphatidylglycerophosphate (PGP). Sixth, phosphatidylglycerophosphatase and protein-tyrosine phosphatase dephosphorylates PGP to form phosphatidylglycerol (PG). Last, cardiolipin synthase catalyzes the synthesis of cardiolipin by transferring a phosphatidyl group from a second CDP-diacylglycerol to PG. It requires a divalent metal cation cofactor.

Reactions and transport
1. NADH + Dihydroxyacetone phosphate + Hydrogen Ion => NAD + Glycerol 3-phosphate; enzyme: Glycerol-3-phosphate dehydrogenase [NAD(+)], cytoplasmic (Gpd1)
2. Palmityl-CoA + Glycerol 3-phosphate => Coenzyme A + LPA(16:0/0:0); enzyme: Glycerol-3-phosphate acyltransferase 1, mitochondrial (Gpam)
3. LPA(16:0/0:0) + cis-Vaccenoyl-CoA => Coenzyme A + PA(16:0/18:1(11Z)); enzyme: 1-acyl-sn-glycerol-3-phosphate acyltransferase epsilon (Agpat5)
4. Transport: PA(16:0/18:1(11Z)) [Mitochondrial Outer Membrane] => PA(16:0/18:1(11Z)) [Mitochondrial Inner Membrane]
5. Cytidine triphosphate + PA(16:0/18:1(11Z)) => CDP-DG(16:0/18:1(11Z)) + Pyrophosphate; enzyme: Phosphatidate cytidylyltransferase 2 (Cds2); EC 2.7.7.41
6. CDP-DG(16:0/18:1(11Z)) + Glycerol 3-phosphate => Cytidine monophosphate + PGP(16:0/18:1(11Z)); enzyme: CDP-diacylglycerol--glycerol-3-phosphate 3-phosphatidyltransferase, mitochondrial (Pgs1); EC 2.7.8.5
7. Water + PGP(16:0/18:1(11Z)) => PG(16:0/18:1(11Z)) + Phosphate; enzyme: Phosphatidylglycerophosphatase and protein-tyrosine phosphatase 1 (Ptpmt1)
8. CDP-DG(22:6(4Z,7Z,10Z,13Z,16Z,19Z)/18:1(11Z)) + PG(16:0/18:1(11Z)) => CL(16:0/18:1(11Z)/22:6(4Z,7Z,10Z,13Z,16Z,19Z)/18:1(11Z)) + Cytidine monophosphate; enzyme: Cardiolipin synthase (CMP-forming) (Crls1)

Linked pathways
Glycolysis via Dihydroxyacetone phosphate

Proteins
Glycerol-3-phosphate acyltransferase 1, mitochondrial (Gpam, Q61586); Phosphatidylglycerophosphatase and protein-tyrosine phosphatase 1 (Ptpmt1, Q66GT5); CDP-diacylglycerol--glycerol-3-phosphate 3-phosphatidyltransferase, mitochondrial (Pgs1, Q8BHF7); Phosphatidate cytidylyltransferase 2 (Cds2, Q99L43); 1-acyl-sn-glycerol-3-phosphate acyltransferase epsilon (Agpat5, Q9D1E8); Cardiolipin synthase (CMP-forming) (Crls1, Q80ZM8); Glycerol-3-phosphate dehydrogenase [NAD(+)], cytoplasmic (Gpd1, P13707)

Metabolites
CDP-DG(16:0/18:1(11Z)); CDP-DG(22:6(4Z,7Z,10Z,13Z,16Z,19Z)/18:1(11Z)); CL(16:0/18:1(11Z)/22:6(4Z,7Z,10Z,13Z,16Z,19Z)/18:1(11Z)); Coenzyme A; Cytidine monophosphate; Cytidine triphosphate; Dihydroxyacetone phosphate; Glycerol 3-phosphate; Hydrogen Ion; LPA(16:0/0:0); NAD; NADH; PA(16:0/18:1(11Z)); PG(16:0/18:1(11Z)); PGP(16:0/18:1(11Z)); Palmityl-CoA; Phosphate; Pyrophosphate; Water; cis-Vaccenoyl-CoA